53436.3 (emmamglass/PATHGENN): Pyruvate metabolism
Organism: Treponema pallidum subsp. endemicum
4 reactions and 5 genes.
The model file names no subsystems; reactions are grouped by the subsystem or pathway that their identifiers have in BiGG, VMH, KEGG or MetaCyc, so a group may be only a fragment of its pathway.
Identifiers like tpc:TPECDC2_0056 are KEGG genes, often of other species, which seem to stand in for this genome's matching genes.

reaction | equation | compartment | EC | gene rule | PMID
rxn00162_c: Oxaloacetate Carboxy-Lyase (Pyruvate-Forming) | Oxaloacetate + H+ → CO2 + Pyruvate | cytosol | 1.1.1.38, 1.1.1.40, 4.1.1.112 | tpc:TPECDC2_0056 or tpa:TP_0055 | -
rxn34235_c: D-Lactate Dehydrogenase | NAD + D-Lactate ⇌ NADH + Pyruvate + H+ | cytosol | 1.1.1.28 | tpa:TP_0037 | -
rxn20655_c: Ppdk | ATP + Phosphate + Pyruvate → PPi + AMP + Phosphoenolpyruvate + 2 H+ | cytosol | 2.7.9.1 | tpp:TPASS_0746 | -
rxn33079_c: Glyoxalase Ii | (R)-S-Lactoylglutathione + H2O ⇌ GSH + D-Lactate + H+ | cytosol | 3.1.2.6 | tphg:FUT81_05590 | -